One subsystem of Homo sapiens (matthiaskoenig/cy3sbml), a genome-scale metabolic model of Homo sapiens: 4 reactions.
The model file names no subsystems; reactions are grouped by the subsystem or pathway that their identifiers have in BiGG, VMH, KEGG or MetaCyc, so a group may be only a fragment of its pathway.

1. Glutamate transport, lysosomal
   L-Glutamate [lysosome] → L-Glutamate [cytosol]

2. 10-Formyltetrahydrofolate lysosomal transport via diffusion
   10-Formyltetrahydrofolate [cytosol] ⇌ 10-Formyltetrahydrofolate [lysosome]

3. 7-glutamyl-10FTHF transport, lysosomal
   10-formyltetrahydrofolate-[Glu](7) [cytosol] → 10-formyltetrahydrofolate-[Glu](7) [lysosome]

4. H2O transport, lysosomal
   H2O [cytosol] ⇌ H2O [lysosome]

Subsystem: Transport, Lysosomal